phospholipid biosynthesis CL(15:0cyclo/15:0cyclo/16:0/16:1(9Z)) (PW001063)

Organism: Escherichia coli K-12 MG1655
Source: ECMDB

Proteins:
1-acyl-sn-glycerol-3-phosphate acyltransferase (plsC, b3018, P26647); Acyl carrier protein (acpP, b1094, P0A6A8); CDP-diacylglycerol--glycerol-3-phosphate 3-phosphatidyltransferase (pgsA, b1912, P0ABF8); CDP-diacylglycerol--serine O-phosphatidyltransferase (pssA, b2585, P23830); Cardiolipin synthase (cls, b1249, P0A6H8); Cardiolipin synthase C (clsC, b1046, P75919); Glycerol-3-phosphate acyltransferase (plsB, b4041, P0A7A7); Glycerol-3-phosphate dehydrogenase [NAD(P)+] (gpsA, b3608, P0A6S7); Phosphatidate cytidylyltransferase (cdsA, b0175, P0ABG1); Phosphatidylglycerophosphatase A (pgpA, b0418, P18200); Phosphatidylglycerophosphatase B (pgpB, b1278, P0A924); Phosphatidylserine decarboxylase proenzyme (psd, b4160, P0A8K1); Putative cardiolipin synthase ybhO (ybhO, b0789, P0AA84)

Metabolites:
CDP-DG(19:1(9Z)/18:1(9Z)); CL(15:0cyclo/15:0cyclo/15:0cyclo/15:0cyclo); CL(15:0cyclo/15:0cyclo/16:0/16:1(9Z)); Carbon dioxide; Coenzyme A; Cytidine monophosphate; Cytidine triphosphate; DG(19:1(9Z)/18:1(9Z)/0:0); Dihydroxyacetone phosphate; Ethanolamine; Glycerol; Glycerol 3-phosphate; Hydrogen ion; L-Serine; LPA(18:1(9Z)/0:0); NADP; NADPH; Octadecenoyl-CoA (N-C18:1CoA); PE(16:0/15:0); PG(15:0/16:1); PG(16:1(9Z)/16:1(9Z)); PGP(16:1(9Z)/16:1(9Z)); PGP(18:1(9Z)/18:1(9Z)); PS(16:0/16:0); PS(19:iso/18:1(9Z)); Phosphate; Pyrophosphate; Stearoyl-CoA; Water

Reactions of these enzymes among the pathway's metabolites:
1. Dihydroxyacetone phosphate + Hydrogen Ion + NADPH => NADP + Glycerol 3-phosphate; enzyme: Glycerol-3-phosphate dehydrogenase [NAD(P)+] (gpsA)
2. DG(19:1(9Z)/18:1(9Z)/0:0) + Hydrogen Ion + Cytidine triphosphate => Pyrophosphate + CDP-DG(19:1(9Z)/18:1(9Z)); enzyme: Phosphatidate cytidylyltransferase (cdsA)
3. CDP-DG(19:1(9Z)/18:1(9Z)) + Glycerol 3-phosphate => Hydrogen Ion + Cytidine monophosphate + PGP(18:1(9Z)/18:1(9Z)); enzyme: CDP-diacylglycerol--glycerol-3-phosphate 3-phosphatidyltransferase (pgsA)
4. Water + PGP(16:1(9Z)/16:1(9Z)) => Phosphate + PG(16:1(9Z)/16:1(9Z)); enzyme: Phosphatidylglycerophosphatase A (pgpA), Phosphatidylglycerophosphatase B (pgpB)
5. PS(16:0/16:0) + Hydrogen Ion => PE(16:0/15:0) + Carbon dioxide; enzyme: Phosphatidylserine decarboxylase proenzyme (psd)